Membrane Lipid Metabolism in an organism or community that the file does not name
Subsystem of T_maritima_iLJ478 (ankueken/network_reduction_by_balanced_complexes), a genome-scale metabolic model of an organism or community that the file does not name. It holds 5 reactions.
The model file names no subsystems; reactions are grouped by the subsystem or pathway that their identifiers have in BiGG, VMH, KEGG or MetaCyc, so a group may be only a fragment of its pathway.

1. Acetyl-CoA carboxylase, EC 6.4.1.2
   ATP C10H12N5O13P3 + Bicarbonate + Acetyl-CoA => H+ + ADP C10H12N5O10P2 + Malonyl CoA C24H33N7O19P3S + Phosphate  (cytosol)

2. Malonyl-CoA-ACP transacylase, EC 2.3.1.-, 2.3.1.0, 2.3.1.39
   ACP + Malonyl CoA C24H33N7O19P3S => CoA + Malonyl-[acyl-carrier protein]  (cytosol)

3. Beta-ketoacyl-ACP synthase, EC 2.3.1.-, 2.3.1.179, 2.3.1.180
   H+ + Acetyl-ACP + Malonyl-[acyl-carrier protein] => CO2 + ACP + Acetoacetyl-ACP  (cytosol)

4. Acetyl-CoA ACP transacylase, EC 2.3.1.-, 2.3.1.179, 2.3.1.180
   ACP + Acetyl-CoA => CoA + Acetyl-ACP  (cytosol)

5. Malonyl-CoA-ACP transacylase, EC 2.3.1.-, 2.3.1.0, 2.3.1.39
   CoA + Malonyl-[acyl-carrier protein] => ACP + Malonyl CoA C24H33N7O19P3S  (cytosol)